Starch and sucrose metabolism in Escherichia coli KTE148
Subsystem of AGORA2 Escherichia coli KTE148, a genome-scale metabolic model of Escherichia coli KTE148, version 2.01. It holds 26 reactions and 30 genes.

- cellobiose + H2O -> 2 D-glucose in the cytosol. 1,4-beta-D-Glucan glucohydrolase (EC 3.2.1.21), encoded by WP_000871487.1.
- H2O + alpha-Methyl-D-glucoside <-> D-glucose + methanol in the cytosol. beta-glucosidase (methyl-alpha-D-glucoside) (EC 3.2.1.21), encoded by WP_000871487.1.
- H2O + beta-Methylglucoside <-> D-glucose + methanol in the cytosol. beta-glucosidase (EC 3.2.1.21), encoded by WP_000871487.1.
- Maltose + phosphate <-> beta D-Glucose 1-phosphate + D-glucose in the cytosol. Maltose phosphorylase (EC 2.4.1.8), encoded by WK7_RS17470 and WK7_RS17470.
- phosphate + Trehalose <-> beta D-Glucose 1-phosphate + D-glucose in the cytosol. alpha,alpha-Trehalose:orthophosphate beta-D-glucosyltransferase (EC 2.4.1.64), encoded by WK7_RS17470 and WK7_RS17470.
- 2 Sucrose <-> 1F-beta-D-Fructosylsucrose + D-glucose in the cytosol. Sucrose:sucrose 1F-beta-D-fructosyltransferase, encoded by WP_001295933.1 or WK7_RS19515.
- ATP + cellobiose -> 6-Phospho-beta-D-glucosyl-(1,4)-D-glucose + ADP + H+ in the cytosol. beta-glucoside kinase, cellobiose kinase, encoded by WK7_RS18755 or WP_001116601.1.
- ADP alpha-D-glucoside(2-) -> ADP + Glycogen + H+ in the cytosol. glycogen synthase (ADPGlc) (EC 2.4.1.21), encoded by WK7_RS06770.
- Glycogen + phosphate -> D-Glucose 1-phosphate in the cytosol. glycogen phosphorylase, encoded by (WK7_RS06830 or WP_000081922.1) or (WK7_RS06775 or WP_000993445.1).
- 3-Phospho-D-glyceroyl phosphate + D-Glucose 1-phosphate <-> 3-Phospho-D-glycerate + Alpha-D-Glucose 1,6-bisphosphate in the cytosol. 3 phospho D glyceroyl phosphate alpha D glucose 1 phosphate 6 phosphotransferase, encoded by WK7_RS04195.
- maltopentaose + phosphate <-> D-Glucose 1-phosphate + Maltotetraose in the cytosol. Maltodextrin phosphorylase (maltopentaose) (EC 2.4.1.1), encoded by WK7_RS06830 or WP_000081922.1.
- Maltohexaose + phosphate <-> D-Glucose 1-phosphate + maltopentaose in the cytosol. Maltodextrin phosphorylase (maltohexaose) (EC 2.4.1.1), encoded by WK7_RS06830 or WP_000081922.1.
- maltoheptaose + phosphate <-> D-Glucose 1-phosphate + Maltohexaose in the cytosol. Maltodextrin phosphorylase (maltoheptaose) (EC 2.4.1.1), encoded by WP_000081922.1 or WK7_RS06830.
- Maltose + Maltohexaose -> D-glucose + maltoheptaose in the cytosol. Amylomaltase (maltohexaose) (EC 2.4.1.25), encoded by WK7_RS06835.
- Maltose + maltopentaose -> D-glucose + Maltohexaose in the cytosol. Amylomaltase (maltopentaose) (EC 2.4.1.25), encoded by WK7_RS06835.
- Maltose + Maltotetraose -> D-glucose + maltopentaose in the cytosol. Amylomaltase (maltotetraose) (EC 2.4.1.25), encoded by WK7_RS06835.
- H2O + Maltose 6-phosphate -> D-Glucose 6-phosphate + D-glucose in the cytosol. maltose-6-phosphate hydrolase (EC 3.2.1.122), no gene assigned.
- D-Glucose 6-phosphate + UDPglucose -> H+ + alpha,alpha-Trehalose 6-phosphate + UDP in the cytosol. alpha,alpha-trehalose-phosphate synthase (UDP-forming) (EC 2.4.1.15), encoded by WK7_RS14630.
- H2O + alpha,alpha-Trehalose 6-phosphate -> D-Glucose 6-phosphate + D-glucose in the cytosol. trehalose-6-phosphate hydrolase (EC 3.2.1.93), encoded by WK7_RS02250.
- H2O + alpha,alpha-Trehalose 6-phosphate -> phosphate + Trehalose in the cytosol. trehalose-phosphatase (EC 3.1.3.12), encoded by WK7_RS14625.
- Trehalose <-> Maltose in the cytosol. maltose trehalose isomerase (EC 5.4.99.16), encoded by WK7_RS09450.
- Maltose + maltotriose -> D-glucose + Maltotetraose in the cytosol. Amylomaltase (maltotriose) (EC 2.4.1.25), encoded by WK7_RS06835.
- H2O + Maltose -> 2 D-glucose in the cytosol. Alpha-Glucosidase (EC 3.2.1.20), encoded by (WP_000695431.1 or WP_000380856.1) or WK7_RS22075 or (WK7_RS20550 or WP_000648958.1).
- Acetyl-CoA + Maltose <-> Acetyl-maltose + CoA in the cytosol. maltose O-acetyltransferase (EC 2.3.1.79), encoded by WP_000102539.1 or WK7_RS21800.
- H2O + Trehalose -> 2 D-glucose in the cytosol. Alpha, Alpha-Trehalase (EC 3.2.1.28), encoded by (WP_000934214.1 or WK7_RS18195) or WK7_RS06295 or (WP_000945867.1 or WK7_RS15970).
- H2O + UDPglucose -> D-Glucose 1-phosphate + 2 H+ + UMP in the cytosol. UDPglucose Pyrophosphohydrolase (EC 3.6.1.45, 3.6.1.8, 3.6.1.9), encoded by WK7_RS21695.